C_beijerinckii_791 (DriesClose/Validation-PaRMMoSaHN): saponin biosynthesis II
Organism: an organism or community that the file does not name
20 reactions and 2 genes.

1. UDPglucuronate beta-D-glucuronosyltransferase(acceptor-unspecific), EC 2.4.1.17
   UDPglucuronate + Estrone ⇌ UDP + Estrone glucuronide  (cytosol)
   Genes: HFBJIN_08915 or HFBJIN_16590
   KEGG R02358; MetaNetX MNXR107460

2. UDPglucuronate beta-D-glucuronosyltransferase(acceptor-unspecific), EC 2.4.1.17
   2 H+ + 2 UDPglucuronate + Bilirubin → 2 UDP + Bilirubin-bisglucuronoside  (cytosol)
   Genes: HFBJIN_08915 or HFBJIN_16590
   MetaNetX MNXR107483

3. UDPglucuronate beta-D-glucuronosyltransferase(acceptor-unspecific), EC 2.4.1.17
   UDPglucuronate + Androsterone ⇌ UDP + Androsterone glucuronide  (cytosol)
   Genes: HFBJIN_08915 or HFBJIN_16590
   KEGG R02478; MetaNetX MNXR107535

4. 17beta-hydroxysteroid UDP-glucuronosyltransferase, EC 2.4.1.17
   UDPglucuronate + Testosterone ⇌ UDP + Testosterone glucuronide  (cytosol)
   Genes: HFBJIN_08915 or HFBJIN_16590
   KEGG R02502; MetaNetX MNXR107547

5. rxn02078, EC 2.4.1.17
   H+ + UDPglucuronate + Tretin M → UDP + Retinoyl glucuronide  (cytosol)
   Genes: HFBJIN_08915 or HFBJIN_16590
   KEGG R02902; MetaNetX MNXR107814

6. UDPglucuronate beta-D-glucuronosyltransferase(acceptor-unspecific), EC 2.4.1.17
   UDPglucuronate + Estradiol ⇌ UDP + Estradiol-17beta 3-glucuronide  (cytosol)
   Genes: HFBJIN_08915 or HFBJIN_16590
   KEGG R03091; MetaNetX MNXR107942

7. UDPglucuronate beta-D-glucuronosyltransferase(acceptor-unspecific), EC 2.4.1.17
   UDPglucuronate + Etiocholan-3alpha-ol-17-one ⇌ UDP + Etiocholan-3alpha-ol-17-one 3-glucuronide  (cytosol)
   Genes: HFBJIN_08915 or HFBJIN_16590
   KEGG R04352; MetaNetX MNXR108834

8. UDPglucuronate beta-D-glucuronosyltransferase(acceptor-unspecific), EC 2.4.1.17
   UDPglucuronate + 2-Methoxyestrone ⇌ UDP + 2-Methoxyestrone 3-glucuronide  (cytosol)
   Genes: HFBJIN_08915 or HFBJIN_16590
   KEGG R04353; MetaNetX MNXR108835

9. UDPglucuronate beta-D-glucuronosyltransferase(acceptor-unspecific), EC 2.4.1.17
   UDPglucuronate + 2-Methoxyestradiol-17beta ⇌ UDP + 2-Methoxy-estradiol-17beta 3-glucuronide  (cytosol)
   Genes: HFBJIN_08915 or HFBJIN_16590
   KEGG R04354; MetaNetX MNXR108836

10. UDPglucuronate beta-D-glucuronosyltransferase(acceptor-unspecific), EC 2.4.1.17
   UDPglucuronate + Estriol ⇌ UDP + 16-Glucuronide-estriol  (cytosol)
   Genes: HFBJIN_08915 or HFBJIN_16590
   KEGG R04683; MetaNetX MNXR109043

11. UDP-glucuronate beta-D-glucuronosyltransferase, EC 2.4.1.17
   UDPglucuronate + Trichloroethanol ⇌ UDP + Urochloralic acid  (cytosol)
   Genes: HFBJIN_08915 or HFBJIN_16590
   KEGG R07106; MetaNetX MNXR110814

12. rxn11787, EC 2.4.1.17
   UDPglucuronate + SN-38 ⇌ UDP + SN-38G  (cytosol)
   Genes: HFBJIN_08915 or HFBJIN_16590
   KEGG R08259; MetaNetX MNXR111814

13. rxn11789, EC 2.4.1.17
   UDPglucuronate + Codeine ⇌ UDP + Codeine-6-glucuronide  (cytosol)
   Genes: HFBJIN_08915 or HFBJIN_16590
   KEGG R08261; MetaNetX MNXR111816

14. rxn11790, EC 2.4.1.17
   UDPglucuronate + Morphine ⇌ UDP + Morphine-3-glucuronide  (cytosol)
   Genes: HFBJIN_08915 or HFBJIN_16590
   KEGG R08262; MetaNetX MNXR111817

15. rxn11791, EC 2.4.1.17
   UDPglucuronate + Morphine ⇌ UDP + Morphine-6-glucuronide  (cytosol)
   Genes: HFBJIN_08915 or HFBJIN_16590
   KEGG R08263; MetaNetX MNXR111818

16. UDPglucuronate beta-D-glucuronosyltransferase (acceptor-unspecific), EC 2.4.1.17
   UDPglucuronate + ROH ⇌ UDP + Glucuronide  (cytosol)
   Genes: HFBJIN_08915 or HFBJIN_16590
   KEGG R01383; MetaNetX MNXR106962

17. UDP-glucuronate glucuronohydrolase, EC 2.4.1.17
   H2O + UDPglucuronate → UDP + Glucuronate  (cytosol)
   Genes: HFBJIN_08915 or HFBJIN_16590
   KEGG R08615; MetaNetX MNXR105069

18. UDP-glucuronate glucuronohydrolase, EC 2.4.1.17
   H2O + UDPglucuronate → UDP + beta-D-Glucuronic acid  (cytosol)
   Genes: HFBJIN_08915 or HFBJIN_16590

19. R09426, EC 2.4.1.17
   UDPglucuronate + 4-(Methylnitrosamino)-1-(3-pyridyl)-1-butanol ⇌ UDP + 4-(Methylnitrosamino)-1-(3-pyridyl)-1-butanol glucuronide  (cytosol)
   Genes: HFBJIN_08915 or HFBJIN_16590

20. R09427, EC 2.4.1.17
   H+ + UDPglucuronate + 4-(Methylnitrosamino)-1-(3-pyridyl)-1-butanol ⇌ UDP + NNAL-N-glucuronide  (cytosol)
   Genes: HFBJIN_08915 or HFBJIN_16590